One subsystem of Lactobacillus rhamnosus strain RI-004 (Tjmoutinho/Lactobacillus), a genome-scale metabolic model of Lacticaseibacillus rhamnosus: 7 reactions and 8 genes.
The model file names no subsystems; reactions are grouped by the subsystem or pathway that their identifiers have in BiGG, VMH, KEGG or MetaCyc, so a group may be only a fragment of its pathway.

1. ATP:thiamine diphosphotransferase, EC 2.7.6.2
   ATP + Thiamin <-> AMP + TPP + H+  (cytosol)
   Genes: 47715_._244_._peg_._2940

2. ATP:thiamin-phosphate phosphotransferase, EC 2.7.4.16
   ATP + H+ + Thiamine phosphate <-> ADP + TPP  (cytosol)
   Genes: 47715_._244_._peg_._723

3. Thiamin hydrolase, EC 3.5.99.2
   H2O + Thiamin -> H+ + Toxopyrimidine + 4-Methyl-5--2-hydroxyethyl-thiazole  (cytosol)
   Genes: 47715_._244_._peg_._1387 or 47715_._244_._peg_._296

4. ATP:4-amino-5-hydroxymethyl-2-methylpyrimidine 5-phosphotransferase, EC 2.7.1.49
   ATP + Toxopyrimidine <-> ADP + H+ + 4-Amino-5-phosphomethyl-2-methylpyrimidine  (cytosol)
   Genes: 47715_._244_._peg_._1391 or 47715_._244_._peg_._2773

5. ATP:4-amino-2-methyl-5-phosphomethylpyrimidine phosphotransferase, EC 2.7.4.7
   ATP + H+ + 4-Amino-5-phosphomethyl-2-methylpyrimidine <-> ADP + 4-Amino-2-methyl-5-diphosphomethylpyrimidine  (cytosol)
   Genes: 47715_._244_._peg_._1391 or 47715_._244_._peg_._2773

6. 2-methyl-4-amino-5-hydroxymethylpyrimidine-diphosphate:4-methyl-5-(2-phosphoethyl)-thiazole 2-methyl-4-aminopyridine-5-methenyltransferase, EC 2.5.1.3
   4-Methyl-5--2-phosphoethyl-thiazole + 4-Amino-2-methyl-5-diphosphomethylpyrimidine <-> PPi + Thiamine phosphate  (cytosol)
   Genes: 47715_._244_._peg_._1390

7. ATP:4-methyl-5-(2-hydroxyethyl)-thiazole 2-phosphotransferase, EC 2.7.1.50
   ATP + 4-Methyl-5--2-hydroxyethyl-thiazole <-> ADP + H+ + 4-Methyl-5--2-phosphoethyl-thiazole  (cytosol)
   Genes: 47715_._244_._peg_._1389

Subsystem: Thiamine metabolism